Lactobacillus salivarius cp400 (Tjmoutinho/Lactobacillus): Alanine, aspartate and glutamate metabolism
Organism: Ligilactobacillus salivarius cp400
12 reactions and 16 genes.
The model file names no subsystems; reactions are grouped by the subsystem or pathway that their identifiers have in BiGG, VMH, KEGG or MetaCyc, so a group may be only a fragment of its pathway.

1. Succinate-semialdehyde:NADP+ oxidoreductase, EC 1.2.1.16, 1.2.1.79
   H2O + NADP + 4-Oxobutanoate -> NADPH + Succinate + 2 H+  (cytosol)
   Genes: 1273133_._3_._peg_._1015

2. N-Acetyl-L-aspartate amidohydrolase, EC 3.5.1.15
   H2O + N-Acetyl-L-aspartate <-> Acetate + L-Aspartate  (cytosol)
   Genes: 1273133_._3_._peg_._961

3. L-Aspartate:ammonia ligase (AMP-forming), EC 6.3.1.1, 6.3.5.4
   ATP + NH3 + L-Aspartate -> PPi + AMP + 2 H+ + L-Asparagine  (cytosol)
   Genes: 1273133_._3_._peg_._1574

4. L-Asparagine amidohydrolase, EC 3.5.1.1, 3.5.1.38
   H2O + L-Asparagine -> NH3 + L-Aspartate  (cytosol)
   Genes: 1273133_._3_._peg_._1035 or 1273133_._3_._peg_._1335

5. L-Aspartate:2-oxoglutarate aminotransferase, EC 2.6.1.1
   2-Oxoglutarate + L-Aspartate <-> L-Glutamate + Oxaloacetate  (cytosol)
   Genes: 1273133_._3_._peg_._1129 or 1273133_._3_._peg_._1404 or 1273133_._3_._peg_._1706

6. L-Glutamate:ammonia ligase (ADP-forming), EC 6.3.1.2
   ATP + NH3 + L-Glutamate -> ADP + Phosphate + L-Glutamine + H+  (cytosol)
   Genes: 1273133_._3_._peg_._376

7. L-Glutamate:NADP+ oxidoreductase (deaminating), EC 1.4.1.3, 1.4.1.4
   H2O + NADP + L-Glutamate <-> NADPH + NH3 + 2-Oxoglutarate + H+  (cytosol)
   Genes: 1273133_._3_._peg_._1014

8. L-Citrulline:L-aspartate ligase (AMP-forming), EC 6.3.4.5
   ATP + L-Aspartate + Citrulline <-> PPi + AMP + 2 H+ + L-Argininosuccinate  (cytosol)
   Genes: 1273133_._3_._peg_._1653 or 1273133_._3_._peg_._898

9. 2-(Nomega-L-arginino)succinate arginine-lyase (fumarate-forming), EC 4.3.2.1
   L-Argininosuccinate <-> L-Arginine + Fumarate  (cytosol)
   Genes: 1273133_._3_._peg_._1654 or 1273133_._3_._peg_._899

10. Succinate-semialdehyde:NAD+ oxidoreductase, EC 1.2.1.16, 1.2.1.24
   H2O + NAD + 4-Oxobutanoate -> NADH + Succinate + 2 H+  (cytosol)
   Genes: 1273133_._3_._peg_._1015

11. Carbon-dioxide:ammonia ligase (ADP-forming,carbamate-phosphorylating), EC 6.3.4.16, 6.3.4.16-
   H2O + 2 ATP + CO2 + NH3 <-> 2 ADP + Phosphate + 3 H+ + Carbamoylphosphate  (cytosol)
   Genes: 1273133_._3_._peg_._2002

12. L-Alanine:NAD+ oxidoreductase (deaminating), EC 1.4.1.1
   H2O + NAD + L-Alanine <-> NADH + NH3 + Pyruvate + H+  (cytosol)
   Genes: 1273133_._3_._peg_._1878

Genes: 1273133_._3_._peg_._1015, 1273133_._3_._peg_._1654, 1273133_._3_._peg_._899, 1273133_._3_._peg_._961, 1273133_._3_._peg_._1574, 1273133_._3_._peg_._376, 1273133_._3_._peg_._2002, 1273133_._3_._peg_._1014, 1273133_._3_._peg_._1878, 1273133_._3_._peg_._1129, 1273133_._3_._peg_._1404, 1273133_._3_._peg_._1706, 1273133_._3_._peg_._1653, 1273133_._3_._peg_._898, 1273133_._3_._peg_._1035, 1273133_._3_._peg_._1335